One subsystem of SRR9206068.asm1 (Gibbons-Lab/2021_microbiome_course_data), a genome-scale metabolic model of an organism or community that the file does not name: 4 reactions and 3 genes.
The model file names no subsystems; reactions are grouped by the subsystem or pathway that their identifiers have in BiGG, VMH, KEGG or MetaCyc, so a group may be only a fragment of its pathway.

- Geranylgeranyl diphosphate + Isopentenyl diphosphate → All trans Pentaprenyl diphosphate + Diphosphate in the cytosol. Geranylgeranyltranstransferase (EC 2.5.1.81), encoded by k141_40_278 or k141_5_17.
- Isopentenyl diphosphate + All trans Pentaprenyl diphosphate → All trans Hexaprenyl diphosphate + Diphosphate in the cytosol. Trans pentaprenyltranstransferase (EC 2.5.1.-), encoded by k141_5_17.
- Hydroxymethylglutaryl CoA → Acetoacetate + Acetyl-CoA in the cytosol. Hydroxymethylglutaryl-CoA lyase (EC 4.1.3.4), no gene assigned.
- 2-C-methyl-D-erythritol 2,4-cyclodiphosphate + NADPH → 1-hydroxy-2-methyl-2-(E)-butenyl 4-diphosphate + H2O + NADP+ in the cytosol. 2C-methyl-D-erythritol 2,4 cyclodiphosphate dehydratase, encoded by k141_38_31.

Genes: k141_40_278, k141_5_17, k141_38_31

Subsystem: Terpenoid backbone biosynthesis